Reactions with no subsystem in Anaerococcus mediterraneensis
Subsystem of 1870984.4 (emmamglass/ProbioticsAndWomensHealth), a genome-scale metabolic model of Anaerococcus mediterraneensis. It holds 71 reactions and 74 genes.
The model names genes by KEGG entries, such as aarg:Aargi30884_16150. These are probably homologs, not this organism's own genes.

- N-Acetylmuramoyl-Ala + H2O <=> N-Acetyl-D-muramoate + L-Alanine in the cytosol. N-Acetylmuramoyl-Ala amidohydrolase (EC 3.5.1.28), encoded by aarg:Aargi30884_16150 or lcu:PL11_004855 or cth:Cthe_0605 or roc:HF520_02550 or stc:str2006 or pcat:Pcatena_04790 or cpro:CPRO_03360 or vao:FA707_08275 or bcy:Bcer98_3449 or ssa:SSA_0257.
- 0.05 L-Histidine + 0.5 L-Isoleucine + 0.5 L-Leucine + 0.5 L-Lysine + 0.05 L-Tryptophan + 0.5 L-Valine + 0.5 L-Alanine + 0.25 L-Arginine + 0.5 L-Asparagine + 0.5 L-Aspartate + 0.05 L-Cysteine + 0.25 L-Glutamine + 0.5 L-Glutamate + 0.5 Glycine + 0.25 L-Methionine + 0.5 L-Phenylalanine + 0.25 L-Proline + 0.5 L-Serine + 0.5 L-Threonine + 0.25 L-Tyrosine + H2O + 20 ATP => Protein biosynthesis + 20 ADP + 20 Phosphate in the cytosol. Protein biosynthesis, no gene assigned.
- 0.4 Protein biosynthesis + 0.15 RNA transcription + 0.05 DNA replication + 0.05 Lipid + 0.2 Cofactor Pool + 20 H2O + 20 ATP => Biomass + 20 ADP + 20 Phosphate in the cytosol. Biomass Reaction, no gene assigned.
- Base Q + tRNA guanine <=> tRNA queuine + Guanine in the cytosol. tRNA-guanine:queuine tRNA-ribosyltransferase (EC 2.4.2.29), encoded by apr:Apre_0907 or psf:PSE_3210.
- Selenomethionine + H2O + ATP <=> Se-Adenosylselenomethionine + Phosphate + PPi + H+ in the cytosol. Atp:L-Selenomethione S-Adenosyltransferase (EC 2.5.1.6), encoded by apr:Apre_0177.
- Purine + Ribose 1-phosphate => Nebularine + Phosphate in the cytosol. Purine-Nucleoside:Phosphate Ribosyltransferase (EC 2.4.2.1), encoded by lbw:C3V36_13045 or apr:Apre_0971.
- Adenylylselenate + ATP <=> 3'-Phosphoadenylylselenate + ADP + H+ in the cytosol. ATP:adenylylsulfate 3'-phosphotransferase (EC 2.7.1.25), encoded by rpd:RPD_1153 or ctyk:CTK_C12920 or hhl:Halha_2370 or rop:ROP_09870 or cfus:CYFUS_006199 or gob:Gobs_4662 or cad:Curi_c25190.
- ATP + D-Fructose <=> D-fructose-6-phosphate + ADP + H+ in the cytosol. Fructokinase (EC 2.7.1.1, 2.7.1.4), encoded by apr:Apre_0154.
- Vitamin K + NADH + H+ <=> Reduced Vitamin K + NAD in the cytosol. NADH:(quinone-acceptor) oxidoreductase (EC 1.6.5.2), encoded by dat:HRM2_16600 or mpd:MCP_2752.
- Adenosine 3-5-bisphosphate + H2O => Phosphate + AMP in the cytosol. 3'(2'),5'-BISPHOSPHATE-NUCLEOTIDASE-RXN (EC 3.1.3.7), encoded by kst:KSMBR1_2007 or apr:Apre_0611 or cbo:CBO0656 or cpat:CLPA_c20350 or dat:HRM2_10850.
- 2 GTP <=> cdiGMP + 2 PPi + 2 H+ in the cytosol. Pled (EC 2.7.7.65), encoded by pdc:CDIF630_00650 or mpy:Mpsy_1340 or stha:NCTC11429_05170 or sbx:CA265_01480 or sur:STAUR_2299 or mzi:HWN40_09105 or mthr:MSTHT_0740 or tjr:TherJR_1765 or ddf:DEFDS_0225 or cale:FDN13_13375 or nap:C3L23_00405 or mev:Metev_1159 or gba:J421_2715 or marn:LN42_03890.
- Reducedferredoxin + CO2 + H+ + Succinyl-CoA <=> Oxidizedferredoxin + CoA + 2-Oxoglutarate in the cytosol. 2-oxoglutarate synthase (EC 1.2.7.3), encoded by cazo:G3A45_06950 or abat:CFX1CAM_0187 or piv:NCTC13079_00396 or spoa:EQM13_13930.
- 2 H+ + 2 Reducedferredoxin <=> H2 + 2 Oxidizedferredoxin in the cytosol. (FeFe)-hydrogenase (EC 1.12.7.2, 1.12.99.-), encoded by bvr:BVIR_2957 or nth:Nther_0884.
- Starch <=> Dextrin in the cytosol. Alpha-Amylase, Amy3, Putative / 1,4-Alpha-D-Glucan Glucanohydrolase, Putative (EC 3.2.1.1), encoded by apr:Apre_1537.
- NAD + 4-(Phosphonooxy)-threonine => NADH + CO2 + 3-Amino-2-oxopropyl phosphate in the cytosol. 4-(phosphonooxy)threonine:NAD oxidoreductase (EC 1.1.1.262), encoded by rhj:HZY79_12550.
- N-Acetyl-beta-D-glucosamine + ATP <=> 2-acetamido-2-deoxy-1-O-phosphonato-alpha-D-glucopyranose + ADP + H+ in the cytosol. ATP:N-acetyl-D-glucosamine 1-phosphotransferase (EC 2.7.1.162), encoded by sgn:SGRA_0649 or niy:FQ775_03470.
- Monocarboxylic acid amide + H2O <=> Carboxylic acid + NH3 in the cytosol. Monocarboxylic acid amide amidohydrolase (EC 3.5.1.4), encoded by vei:Veis_0353 or lagg:B0E33_10030.
- H2S2O3 + O-Acetyl-L-serine + trdrd <=> Sulfite + L-Cysteine + Acetate + H+ + trdox in the cytosol. O3-Acetyl-L-serine acetate-lyase (adding hydrogen sulfide) (EC 2.5.1.47, 2.5.1.49), encoded by apr:Apre_0281 or csr:Cspa_c17650 or apr:Apre_0955.
- 3 H2O + NADP + H2S <=> NADPH + 5 H+ + Sulfite in the cytosol. Hydrogen Sulfide Nadp Oxidoreductase, no gene assigned.
- 2-Propyn-1-al + H2O + NAD <=> Propynoate + NADH + 2 H+ in the cytosol. 2-Propyn-1-al:NAD+ oxidoreductase (EC 1.2.1.3), encoded by apr:Apre_1153 or apr:Apre_0503.
- 3alpha,7alpha-Dihydroxy-5beta-cholestan-26-al + H2O + NAD <=> 3alpha,7alpha-Dihydroxy-5beta-cholestanate + NADH + 2 H+ in the cytosol. 3alpha,7alpha-Dihydroxy-5beta-cholestan-26-al:NAD+ oxidoreductase (EC 1.2.1.3), encoded by apr:Apre_1153 or apr:Apre_0503.
- 1,2-Diacyl-3-O-(alpha-D-glucopyranosyl)-sn-glycerol + UDP-glucose <=> Glcalpha1->2Glcalpha1->3acyl2Gro + UDP in the cytosol. Udp-Glucose:1,2-Diacyl-3-O-(Alpha-D-Glucopyranosyl)-Sn-Glycerol (1->2) Glucosyltransferase (EC 2.4.1.208), encoded by apr:Apre_0160.
- Citrate <=> Isocitrate in the cytosol. Aconitate Hydratase, Glyoxysome (EC 4.2.1.3), encoded by apr:Apre_1102.
- H2O + NAD + UDP-glucose => UDPglucuronate + NADH + 4 H+ in the cytosol. Udp Glucose Nad 6 Oxidoreductase, encoded by sst:SSUST3_0748 or phn:PAEH1_03695 or apr:Apre_1256.
- 2-Dehydro-D-galactonate + NADP <=> 2,5-diketo-D-gluconate + NADPH + H+ in the cytosol. 2-dehydro-L-idonate:NADP+ 5-oxidoreductase (EC 1.1.1.274), encoded by grs:C7S20_17095.
- Aldoxime <=> R-CN + H2O in the cytosol. Acetaldehyde oxime hydro-lyase (EC 4.99.1.5), encoded by noh:G5V57_16060.
- tRNA uridine + C15812 + ATP <=> tRNA containing s2U + C15811 + PPi + AMP in the cytosol. [enzyme]-S-sulfanylcysteine:tRNA-uridine sulfurtransferase(ATP-hydrolysing) (EC 2.8.1.4), encoded by apr:Apre_0566.
- NADH + 2 H+ + Riboflavin <=> Reduced riboflavin + NAD in the cytosol. Reduced-Riboflavin:Nad+ Oxidoreductase (EC 1.5.1.30, 1.5.1.41), encoded by lae:LBAT_1462.
- NADH + FAD + H+ <=> NAD + FADH2 in the cytosol. Fadh2:Nad+ Oxidoreductase (EC 1.5.1.37), encoded by lae:LBAT_1462.
- dTDPglucose <=> dTDP-galactose in the cytosol. dTDPglucose 4-epimerase (EC 5.1.3.2), encoded by apr:Apre_1672.
- H2O + 1,3-Bisphospho-D-glycerate => Phosphate + H+ + 3-Phosphoglycerate in the cytosol. Acylphosphatase (EC 3.6.1.7), encoded by apr:Apre_0986.
- (2Z,6Z,10Z,14Z,18Z,22Z,26Z,30Z,34E,38E)-3,7,11,15,19,23,27,31,35,39,43-undecamethyltetratetraconta-2,6,10,14,18,22,26,30,34,38,42-undecaen-1-yl phosphate + UDP-glucose <=> alpha-D-Glucopyranosyl-diphospho-ditrans,octacis-undecaprenol + UMP in the cytosol. UDP-glucose:ditrans,octacis-undecaprenyl-phosphate glucose phosphotransferase (EC 2.7.8.31), encoded by bbet:F8237_29140.
- tRNA with a 3' cytidine + CTP <=> tRNA with a 3' CC + PPi + H+ in the cytosol. CTP:tRNA cytidylyltransferase (EC 2.7.7.72), encoded by apr:Apre_0372.
- tRNA with a 3' CC + ATP <=> tRNA with a 3' CCA end + PPi + H+ in the cytosol. ATP:tRNA adenylyltransferase (EC 2.7.7.72), encoded by apr:Apre_0372.
- CDP-1,2-dihexadecanoylglycerol + H2O <=> 1,2-dihexadecanoyl-sn-glycerol 3-phosphate + CMP + H+ in the cytosol. CDP-Diacylglycerol pyrophostatase (n-C16:0) (EC 3.6.1.26), no gene assigned.
- H2O + 1,2-dihexadecanoyl-sn-glycerol 3-phosphate <=> 2-hexadecanoyl-sn-glycerol 3-phosphate + H+ + Palmitate in the cytosol. Phospholipase A1 (phosphatidate, n-C16:0) (periplasm) (EC 3.1.1.32), no gene assigned.
- 7 H2O + ATP + 7 NAD + 8 CoA + Palmitate + 7 Ubiquinone-8 <=> 7 Ubiquinol-8 + 7 NADH + PPi + AMP + 8 Acetyl-CoA + 8 H+ in the cytosol. Fatty acid oxidation (hexadecanoate:ubiquinone), no gene assigned.
- 0.005 Mn2+ + 0.005 Ca2+ + 0.005 BIOT + 0.005 PAN + 0.005 Pyridoxol + 0.005 Folate + 0.005 Nicotinamide + 0.005 ABEE + 0.005 Riboflavin + 0.005 Thiamin + 0.005 Co2+ + 0.005 Mg + 0.005 Na+ + 0.005 Fe2+ + 0.005 K+ + 0.005 Cl- + 0.005 Acetyl-CoA + 0.0005 CoA + 0.0005 FAD + 0.005 NAD + 0.005 NADH + 0.005 NADP + 0.005 NADPH + 0.005 ATP + 0.005 ADP + 0.5 Phosphate + 0.005 PPi + 0.005 GTP + 0.005 GDP => Cofactor Pool in the cytosol. Cofactor Pool, no gene assigned.
- 8 NADH + PPi + AMP + 9 Acetyl-CoA + 9 H+ + 8 FADH2 => 8 H2O + ATP + 8 NAD + 9 CoA + 8 FAD + ocdca in the cytosol. Fatty acid oxidation (octadecanoate), no gene assigned.
- 1-octadecanoyl-sn-glycerol 3-phosphate + H2O <=> ocdca + H+ + Glycerol-3-phosphate in the cytosol. Lysophospholipase L1 (2-acylglycerophosphotidate, n-C18:0) (periplasm) (EC 3.1.1.5), no gene assigned.
- 2-tetradecanoyl-sn-glycerol 3-phosphate + H2O <=> Myristic acid + 2 H+ + Glycerol-3-phosphate in the cytosol. Lysophospholipase L2 (2-acylglycerophosphotidate, n-C14:0) (EC 3.1.1.5), no gene assigned.
- Glycerol-3-phosphate + CDP-1,2-dihexadecanoylglycerol <=> CMP + Phosphatidylglycerophosphate dihexadecanoyl in the cytosol. Phosphatidylglycerol synthase (n-C16:0) (EC 2.7.8.5), no gene assigned.
- 0.005 Phosphatidylglycerophosphate ditetradecanoyl + 0.005 Phosphatidylglycerophosphate dihexadecanoyl + 0.005 Diglucosyl-1,2 dipalmitoylglycerol + 0.005 Diglucosyl-1,2 dimyristoylglycerol + 0.005 Monoglucosyl-1,2 dipalmitoylglycerol + 0.005 Monoglucosyl-1,2 dimyristoylglycerol + 0.005 Phosphatidylglycerol dioctadecanoyl => Lipid in the cytosol. Lipid composition, no gene assigned.
- H2O + 2-hexadecanoyl-sn-glycerol 3-phosphate <=> 2 H+ + Glycerol-3-phosphate + Palmitate in the cytosol. Lysophospholipase L2 (2-acylglycerophosphotidate, n-C16:0) (EC 3.1.1.5), no gene assigned.
- Glycerol-3-phosphate + CDP-1,2-ditetradecanoylglycerol <=> CMP + Phosphatidylglycerophosphate ditetradecanoyl in the cytosol. Phosphatidylglycerol synthase (n-C14:0) (EC 2.7.8.5), no gene assigned.
- H2O + 1,2-ditetradecanoyl-sn-glycerol 3-phosphate <=> H+ + Myristic acid + 2-tetradecanoyl-sn-glycerol 3-phosphate in the cytosol. Phospholipase A1 (phosphatidate, n-C14:0) (periplasm) (EC 3.1.1.32), no gene assigned.
- H2O + 1,2-dioctadecanoyl-sn-glycerol 3-phosphate <=> 2 H+ + ocdca + 1-octadecanoyl-sn-glycerol 3-phosphate in the cytosol. Phospholipase A2 (phosphatidate, n-C18:0) (periplasm) (EC 3.1.1.4), no gene assigned.
- 6 NADH + PPi + AMP + 7 Acetyl-CoA + 7 H+ + 6 FADH2 => 6 H2O + ATP + 6 NAD + 7 CoA + 6 FAD + Myristic acid in the cytosol. Fatty acid oxidation (tetradecanoate), no gene assigned.
- 1,2-Diacyl-sn-glycerol dihexadecanoyl + ATP <=> ADP + 1,2-dihexadecanoyl-sn-glycerol 3-phosphate in the cytosol. diacylglycerol kinase (n-C16:0) (EC 2.7.1.107), no gene assigned.
- 0.5 CTP + 0.5 UTP + 2 ATP + 0.5 GTP + H2O => RNA transcription + 2 ADP + 2 Phosphate + PPi in the cytosol. RNA transcription, no gene assigned.
- H2O + 5-Methyltetrahydrofolate => 4 H+ + 10-Formyltetrahydrofolate in the cytosol. Methenyltetrahydrofolate cyclohydrolase (EC 3.5.4.9), no gene assigned.
- ABEE + O2 + 2 H+ + NADH-P-OR-NOP <=> p-Aminophenol + H2O + CO2 + NAD(P)+ in the cytosol. 4-Aminobenzoate Hydroxylase (EC 1.14.13.27), no gene assigned.
- 2 NO + NADH-P-OR-NOP + 2 O2 <=> 2 Nitrate + NAD(P)+ + H+ in the cytosol. Nitric Oxide,Nad(P)H:Oxygen Oxidoreductase (EC 1.14.12.17), no gene assigned.
- 3 Nitrite <=> H2O + H+ + Nitrate + 2 NO in the cytosol. Nitrite:Nitrite Oxidoreductase (EC 1.7.6.1), no gene assigned.
- 4 O2 + 2 L-Arginine + 4 H+ + 3 Reduced-flavodoxins <=> 4 H2O + 2 Citrulline + 2 NO + 3 Oxidized-flavodoxins in the cytosol. rxn40643_c (EC 1.14.14.47), no gene assigned.
- 2-Aceto-2-hydroxybutanoate + NADPH + H+ <=> 3MOP + H2O + NADP in the cytosol. Lumped Isoleucine Synthesis (EC 1.1.1.86, 4.2.1.9), no gene assigned.
- L-Valine + 3MOP <=> 3-Methyl-2-oxobutanoate + L-Isoleucine in the cytosol. Valine:(S)-3-methyl-2-oxopentanoate aminotransferase (EC 2.6.1.32), no gene assigned.
- 1,2-Diacyl-sn-glycerol ditetradecanoyl + UDP-glucose <=> UDP + Monoglucosyl-1,2 dimyristoylglycerol in the cytosol. myristoyl-UDP-glucosyltransferase (monoglucosyl), no gene assigned.
- UDP-glucose + Monoglucosyl-1,2 dimyristoylglycerol <=> UDP + Diglucosyl-1,2 dimyristoylglycerol in the cytosol. myristoyl-UDP-glucosyltransferase (diglucosyl), no gene assigned.
- ProtoporphyrinogenIX <=> 6 H+ + Protoporphyrin in the cytosol. protoporphyrinogen oxidase anaerobic, no gene assigned.
- 3 O2 + 6 H+ + ProtoporphyrinogenIX <=> 6 H2O + Protoporphyrin in the cytosol. Protoporphyrinogen oxidase (EC 1.3.3.4), no gene assigned.
- 3 Fumarate + ProtoporphyrinogenIX <=> 3 Succinate + Protoporphyrin in the cytosol. protoporphyrinogen oxidase (anaerobic) (EC 1.3.3.4), no gene assigned.
- H2O [extracellular] + ATP [cytosol] + 2 K+ [extracellular] + 3 Na+ [extracellular] <=> 2 K+ [cytosol] + ADP [cytosol] + Phosphate [cytosol] + H+ [cytosol] + 3 Na+ [cytosol]. Sodium Pump (EC 3.6.3.9, 7.2.2.l), no gene assigned.
- ATP + 1,2-Diacyl-sn-glycerol ditetradecanoyl <=> 1,2-ditetradecanoyl-sn-glycerol 3-phosphate + ADP in the cytosol. diacylglycerol kinase (n-C14:0) (EC 2.7.1.107), no gene assigned.
- CDP-1,2-ditetradecanoylglycerol + H2O <=> CMP + H+ + 1,2-ditetradecanoyl-sn-glycerol 3-phosphate in the cytosol. CDP-Diacylglycerol pyrophostatase (n-C14:0) (EC 3.6.1.26), no gene assigned.
- 3 H2O + 3 NADPH + Selenide <=> 3 NADP + 10 H+ + Selenite in the cytosol. Hydrogen selenide:NADP+ oxidoreductase (EC 1.8.1.2), no gene assigned.
- dATP + 0.5 dCTP + TTP + 0.5 dGTP + 4 ATP + H2O => DNA replication + 4 ADP + 4 Phosphate + PPi in the cytosol. DNA replication, no gene assigned.
- UDP-glucose + 1,2-Diacyl-sn-glycerol dihexadecanoyl <=> UDP + Monoglucosyl-1,2 dipalmitoylglycerol in the cytosol. palmitoyl-UDP-glucosyltransferase (monoglucosyl), no gene assigned.
- UDP-glucose + Monoglucosyl-1,2 dipalmitoylglycerol <=> UDP + Diglucosyl-1,2 dipalmitoylglycerol in the cytosol. palmitoyl-UDP-glucosyltransferase (diglucosyl), no gene assigned.
- cardiolipin tetraoctadecanoyl + H2O <=> 1,2-dioctadecanoyl-sn-glycerol 3-phosphate + Phosphatidylglycerol dioctadecanoyl in the cytosol. cardiolipin hydrolase (periplasm, n-C18:0), no gene assigned.
- 2 Phosphatidylglycerol dioctadecanoyl <=> Glycerol + cardiolipin tetraoctadecanoyl in the cytosol. cardiolipin synthase (periplasmic, n-C18:0), no gene assigned.

Genes: aarg:Aargi30884_16150, lcu:PL11_004855, cth:Cthe_0605, roc:HF520_02550, stc:str2006, pcat:Pcatena_04790, cpro:CPRO_03360, vao:FA707_08275, bcy:Bcer98_3449, ssa:SSA_0257, apr:Apre_0907, psf:PSE_3210, apr:Apre_0177, lbw:C3V36_13045, apr:Apre_0971, rpd:RPD_1153, ctyk:CTK_C12920, hhl:Halha_2370, rop:ROP_09870, cfus:CYFUS_006199, gob:Gobs_4662, cad:Curi_c25190, apr:Apre_0154, dat:HRM2_16600, mpd:MCP_2752, kst:KSMBR1_2007, apr:Apre_0611, cbo:CBO0656, cpat:CLPA_c20350, dat:HRM2_10850, pdc:CDIF630_00650, mpy:Mpsy_1340, stha:NCTC11429_05170, sbx:CA265_01480, sur:STAUR_2299, mzi:HWN40_09105, mthr:MSTHT_0740, tjr:TherJR_1765, ddf:DEFDS_0225, cale:FDN13_13375, nap:C3L23_00405, mev:Metev_1159, gba:J421_2715, marn:LN42_03890, cazo:G3A45_06950, abat:CFX1CAM_0187, piv:NCTC13079_00396, spoa:EQM13_13930, apr:Apre_1537, rhj:HZY79_12550, sgn:SGRA_0649, niy:FQ775_03470, bvr:BVIR_2957, nth:Nther_0884, vei:Veis_0353, lagg:B0E33_10030, apr:Apre_0281, csr:Cspa_c17650, apr:Apre_0955, apr:Apre_1153, apr:Apre_0503, apr:Apre_0160, apr:Apre_1102, sst:SSUST3_0748, phn:PAEH1_03695, apr:Apre_1256, grs:C7S20_17095, noh:G5V57_16060, apr:Apre_0566, lae:LBAT_1462, apr:Apre_1672, apr:Apre_0986, bbet:F8237_29140, apr:Apre_0372